Vitamin B12 metabolism in Blautia hydrogenotrophica DSM 10507
Subsystem of Blautia hydrogenotrophica DSM 10507 (cgj-tang/MAMBO_MCMC_run), a genome-scale metabolic model of Blautia hydrogenotrophica DSM 10507. It holds 3 reactions and 4 genes.
The model file names no subsystems; reactions are grouped by the subsystem or pathway that their identifiers have in BiGG, VMH, KEGG or MetaCyc, so a group may be only a fragment of its pathway.

1. Adenosyl cobinamide kinase (GTP), EC 2.7.1.156
   Adenosyl cobinamide + GTP -> Adenosyl cobinamide phosphate + GDP + proton  (cytosol)
   Genes: 0000000.0.peg.545 [g24]

2. sirohydrochlorin cobaltochelatase, irreversible, EC 4.99.1.3
   Co2+ + sirohydrochlorin -> cobalt-precorrin 2 + proton  (cytosol)
   Genes: 0000000.0.peg.618 [g687]

3. threonine-phosphate decarboxylase, EC 4.1.1.81
   proton + L-Threonine O-3-phosphate -> D-1-Aminopropan-2-ol O-phosphate + carbon dioxide  (cytosol)
   Genes: 0000000.0.peg.2491 [g710] or 0000000.0.peg.615 [g711]